Path2Models BMID000000142835: Folate biosynthesis
Organism: Helicobacter pylori (strain 52)
19 reactions and 12 genes.
The model assigns no subsystems; reactions are grouped by the KEGG pathway of their KEGG reaction, so a group may be only a fragment of its pathway. Arrows are two-way because the pipeline did not curate directions.

1. chorismate:L-glutamine aminotransferase, EC 2.6.1.85
   chorismate(2-) + L-glutamine zwitterion <-> 4-amino-4-deoxychorismate(1-) + L-glutamate  (intracellular)
   Genes: HPKB_0304

2. 4-amino-4-deoxychorismate pyruvate-lyase, EC 4.1.3.38
   H(+) + pyruvate + 4-aminobenzoate <-> 4-amino-4-deoxychorismate(1-)  (intracellular)
   Genes: HPKB_0304

3. Tetrahydrofolyl-[Glu](n):L-glutamate gamma-ligase (ADP-forming), EC 6.3.2.17
   Tetrahydrofolyl-[Glu](n) + ATP + L-glutamate <-> Tetrahydrofolyl-[Glu](n) + ADP + phosphate  (intracellular)
   Genes: HPKB_1469

4. Tetrahydrofolate:L-glutamate gamma-ligase (ADP-forming), EC 6.3.2.17
   ATP + (6S)-5,6,7,8-tetrahydrofolate + L-glutamate <-> a tetrahydrofolate-glutamate + ADP + phosphate  (intracellular)
   Genes: HPKB_1469

5. 7,8-dihydropteroate:L-glutamate ligase (ADP-forming), EC 6.3.2.12, 6.3.2.17
   H(+) + dihydrofolate(2-) + ADP + phosphate <-> ATP + L-glutamate + 7,8-dihydropteroate  (intracellular)
   Genes: HPKB_1469

6. 2-amino-4-hydroxy-6-hydroxymethyl-7,8-dihydropteridine-diphosphate:4-aminobenzoate 2-amino-4-hydroxydihydropteridine-6-methenyltransferase, EC 2.5.1.15
   2-Amino-4-hydroxy-6-hydroxymethyl-7,8-dihydropteridine diphosphate + 4-aminobenzoate <-> diphosphate(3-) + 7,8-dihydropteroate  (intracellular)
   Genes: HPKB_1168

7. 2-amino-4-hydroxy-6-hydroxymethyl-7,8-dihydropteridine:4-aminobenzoate 2-amino-4-hydroxydihydropteridine-6-methenyltransferase, EC 2.5.1.15
   H2O + 7,8-dihydropteroate <-> 4-aminobenzoate + 2-amino-6-(hydroxymethyl)-7,8-dihydropteridin-4-ol  (intracellular)
   Genes: HPKB_1168

8. ATP:2-amino-4-hydroxy-6-hydroxymethyl-7,8-dihydropteridine 6'-pyrophosphotransferase, EC 2.7.6.3
   H(+) + 2-Amino-4-hydroxy-6-hydroxymethyl-7,8-dihydropteridine diphosphate + AMP <-> ATP + 2-amino-6-(hydroxymethyl)-7,8-dihydropteridin-4-ol  (intracellular)
   Genes: HPKB_0416

9. 2-amino-4-hydroxy-6-(D-erythro-1,2,3-trihydroxypropyl)-7,8-dihydropteridine glycolaldehyde-lyase, EC 4.1.2.25
   7,8-dihydroneopterin <-> glycolaldehyde + 2-amino-6-(hydroxymethyl)-7,8-dihydropteridin-4-ol  (intracellular)
   Genes: HPKB_1413

10. GTP 8,9-lyase (cyclic pyranopterin monophosphate-forming), EC 4.1.99.18
   H2O + GTP <-> diphosphate(3-) + cyclic pyranopterin monophosphate hydrate  (intracellular)
   Genes: HPKB_0552

11. R09395
   cyclic pyranopterin monophosphate hydrate + 2 a sulfur acceptor <-> Molybdopterin  (intracellular)
   Genes: HPKB_0549 or HPKB_0550

12. GTP 8,9-hydrolase, EC 3.5.4.16
   H(+) + H2O + GTP <-> Formamidopyrimidine nucleoside triphosphate  (intracellular)
   Genes: HPKB_0896

13. formamidopyrimidine nucleoside triphosphate amidohydrolase, EC 3.5.4.16
   H2O + Formamidopyrimidine nucleoside triphosphate <-> 2 H(+) + formate + triaminopyrimidine triphosphate  (intracellular)
   Genes: HPKB_0896

14. 2,5-Diaminopyrimidine nucleoside triphosphate mutase, EC 3.5.4.16
   H(+) + triaminopyrimidine triphosphate <-> 2,5-Diamino-6-(5'-triphosphoryl-3',4'-trihydroxy-2'-oxopentyl)- amino-4-oxopyrimidine  (intracellular)
   Genes: HPKB_0896

15. 2-Amino-4-hydroxy-6-(erythro-1,2,3-trihydroxypropyl) dihydropteridine triphosphate hydrolase, EC 3.5.4.16
   H(+) + H2O + 7,8-dihydroneopterin 3'-triphosphate(4-) <-> 2,5-Diamino-6-(5'-triphosphoryl-3',4'-trihydroxy-2'-oxopentyl)- amino-4-oxopyrimidine  (intracellular)
   Genes: HPKB_0896

16. 7-carboxy-7-carbaguanine:ammonia ligase (ADP-forming), EC 6.3.4.20
   H(+) + H2O + 7-cyano-7-deazaguanine + ADP + phosphate <-> NH4(+) + ATP + 7-carboxy-7-deazaguanine  (intracellular)
   Genes: HPKB_0704

17. 7-aminomethyl-7-carbaguanine:NADP+ oxidoreductase, EC 1.7.1.13
   3 H(+) + 7-cyano-7-deazaguanine + 2 NADPH <-> 7-ammoniomethyl-7-deazaguanine + 2 NADP(+)  (intracellular)
   Genes: HPKB_1312

18. 2-amino-4-hydroxy-6-(erythro-1,2,3-trihydroxypropyl) dihydropteridine triphosphate lyase, EC 4.2.3.12
   H(+) + triphosphate(4-) + 6-pyruvoyl-5,6,7,8-tetrahydropterin <-> H(+) + 7,8-dihydroneopterin 3'-triphosphate(4-)  (intracellular)
   Genes: HPKB_0900

19. 7,8-dihydroneopterin 3'-triphosphate acetaldehyde-lyase (6-carboxy-5,6,7,8-tetrahydropterin and triphosphate-forming), EC 4.1.2.50
   H(+) + H2O + 7,8-dihydroneopterin 3'-triphosphate(4-) <-> 2 H(+) + 6-carboxy-5,6,7,8-tetrahydropterin + triphosphate(4-) + acetaldehyde  (intracellular)
   Genes: HPKB_0900